Vitamin B2 metabolism in Staphylococcus aureus M0580
Subsystem of AGORA2 Staphylococcus aureus M0580, a genome-scale metabolic model of Staphylococcus aureus M0580, version 2.01. It holds 14 reactions and 13 genes.

1. 3,4-Dihydroxy-2-butanone-4-phosphate synthase, EC 4.1.99.12
   D-ribulose 5-phosphate(2-) → 3,4-dihydroxy-2-butanone 4-phosphate + Formate + proton  (cytosol)
   Genes: 1158688.3.849_6.peg

2. riboflavin synthase, EC 2.5.1.9
   4-(1-D-Ribitylamino)-5-aminouracil + 3,4-dihydroxy-2-butanone 4-phosphate → 6,7-Dimethyl-8-(1-D-ribityl)lumazine + 2 Water + hydrogenphosphate  (cytosol)
   Genes: 1158688.3.848_8.peg

3. riboflavin synthase, EC 2.5.1.9
   2 6,7-Dimethyl-8-(1-D-ribityl)lumazine → 4-(1-D-Ribitylamino)-5-aminouracil + Riboflavin  (cytosol)
   Genes: 1158688.3.850_10.peg

4. Riboflavin Kinase, EC 2.7.1.26
   ATP + Riboflavin → ADP + FMN + proton  (cytosol)
   Genes: 1158688.3.358_17_19.peg

5. FMN Adenylyltransferase, EC 2.7.7.2
   ATP + FMN + proton → Flavin adenine dinucleotide oxidized + Diphosphate  (cytosol)
   Genes: 1158688.3.358_17_19.peg

6. FMN reductase, EC 1.5.1.29
   FMN + proton + Nicotinamide adenine dinucleotide - reduced → Reduced FMN + Nicotinamide adenine dinucleotide  (cytosol)
   Genes: U1Y_RS14865

7. diaminohydroxyphosphoribosylaminopryrimidine deaminase (25drapp), EC 3.5.4.26
   2,5-Diamino-6-(ribosylamino)-4-(3H)-pyrimidinone 5-phosphate + Water + proton → 5-Amino-6-(5-phosphoribosylamino)uracil + Ammonium  (cytosol)
   Genes: 1158688.3.851_2_5.peg

8. 5-amino-6-(5-phosphoribosylamino)uracil reductase, EC 1.1.1.193
   5-Amino-6-(5-phosphoribosylamino)uracil + proton + Nicotinamide adenine dinucleotide phosphate - reduced → 5-Amino-6-(5-phosphoribitylamino)uracil + Nicotinamide adenine dinucleotide phosphate  (cytosol)
   Genes: 1158688.3.851_2_5.peg

9. pyrimidine phosphatase, EC 3.1.3.-
   5-Amino-6-(5-phosphoribitylamino)uracil + Water → 4-(1-D-Ribitylamino)-5-aminouracil + hydrogenphosphate  (cytosol)
   Genes: 1158688.3.58.peg

10. Ferroxidase, EC 1.16.3.1
   4 Fe2+ + 4 proton + O2 → 4 Fe3+ + 2 Water  (cytosol)
   Genes: U1Y_RS10435

11. GTP cyclohydrolase II, EC 3.5.4.25
   GTP + 3 Water → 2,5-Diamino-6-hydroxy-4-(5-phosphoribosylamino)-pyrimidine + Formate + 2 proton + Diphosphate  (cytosol)
   Genes: 1158688.3.849_6.peg

12. diaminohydroxyphosphoribosylaminopyrimidine deaminase, EC 3.5.4.26
   2,5-Diamino-6-hydroxy-4-(5-phosphoribosylamino)-pyrimidine + Water + proton → 5-Amino-6-(5-phosphoribosylamino)uracil + Ammonium  (cytosol)
   Genes: U1Y_RS08240 and U1Y_RS08240

13. GTP diphosphokinase, EC 2.7.6.5
   ATP + GTP → AMP + Guanosine 3-diphosphate 5-triphosphate + proton  (cytosol)
   Genes: U1Y_RS07595 or (U1Y_RS12235 or U1Y_RS04510)

14. 5-Nucleotidase (dTMP), EC 3.1.3.35, 3.1.3.5, 3.1.3.89
   Water + NMN → hydrogenphosphate + N-Ribosylnicotinamide  (cytosol)
   Genes: U1Y_RS13375

Genes: 1158688.3.851_2_5.peg, 1158688.3.849_6.peg, U1Y_RS08240, U1Y_RS10435, 1158688.3.358_17_19.peg, U1Y_RS14865, U1Y_RS07595, U1Y_RS12235, U1Y_RS04510, U1Y_RS13375, 1158688.3.58.peg, 1158688.3.848_8.peg, 1158688.3.850_10.peg